AGORA 1.03 Ruminococcus gnavus ATCC 29149: Glutamate metabolism
Organism: Ruminococcus gnavus ATCC 29149
5 reactions and 9 genes.

1. glutamate racemase (GLUR), EC 5.1.1.3
   D-Glutamate <=> L-glutamate(1-)  (cytosol)
   Genes: 411470.6.peg.1179

2. Glutamine Synthetase (GLNS), EC 6.3.1.2
   ATP + L-glutamate(1-) + Ammonium => ADP + L-glutamine + H+ + phosphate  (cytosol)
   Genes: 411470.6.peg.1413 or 411470.6.peg.821

3. L-Glutamate:NADP+ oxidoreductase (transaminating) (GLUOX)
   2 L-glutamate(1-) + NADP+ <=> 2-Oxoglutarate + L-glutamine + H+ + NADPH  (cytosol)
   Genes: (411470.6.peg.1885 and 411470.6.peg.3343 and 411470.6.peg.469 and 411470.6.peg.819 and 411470.6.peg.820) or (411470.6.peg.1885 and 411470.6.peg.469) or (411470.6.peg.3343 and 411470.6.peg.469) or (411470.6.peg.819 and 411470.6.peg.820)

4. glutamate dehydrogenase (NADP) (GLUDy), EC 1.4.1.13, 1.4.1.3, 1.4.1.4
   L-glutamate(1-) + H2O + NADP+ <=> 2-Oxoglutarate + H+ + NADPH + Ammonium  (cytosol)
   Genes: 411470.6.peg.231

5. glutamate synthase (NADPH) (GLUSy), EC 1.4.1.13
   2-Oxoglutarate + L-glutamine + H+ + NADPH => 2 L-glutamate(1-) + NADP+  (cytosol)
   Genes: 411470.6.peg.469 or ((411470.6.peg.1885 or 411470.6.peg.3343 or 411470.6.peg.820) and 411470.6.peg.819)